# Tyrosine metabolism - Corynebacterium pseudotuberculosis C231
KEGG pathway cpq00350
Organism: Corynebacterium pseudotuberculosis C231 (Prokaryotes > Bacteria > Actinomycetota > Corynebacterium)
Genes are placed on KEGG's reference pathway by orthology. The organism may not use every step.
Class: Metabolism > Amino acid metabolism

[Reactions]
  L-Tyrosine <=> 3-(4-Hydroxyphenyl)pyruvate. L-Tyrosine + 2-Oxoglutarate <=> 3-(4-Hydroxyphenyl)pyruvate + L-Glutamate (R00734, EC 2.6.1.9). Catalysed by histidinol-phosphate aminotransferase: CPC231_06870, hisC (CPC231_00615), CPC231_07515.
  3-Fumarylpyruvate => Pyruvate + Fumarate. 3-Fumarylpyruvate + H2O <=> Fumarate + Pyruvate (R01085, EC 3.7.1.5). Catalysed by acylpyruvate hydrolase: CPC231_00795.
  Succinate semialdehyde => Succinate. Succinate semialdehyde + NAD+ + H2O <=> Succinate + NADH + H+ (R00713, EC 1.2.1.16). Catalysed by succinate-semialdehyde dehydrogenase / glutarate-semialdehyde dehydrogenase: CPC231_09760, CPC231_03220.
  Succinate semialdehyde => Succinate. Succinate semialdehyde + NADP+ + H2O <=> Succinate + NADPH + H+ (R00714, EC 1.2.1.16, 1.2.1.79). Catalysed by succinate-semialdehyde dehydrogenase / glutarate-semialdehyde dehydrogenase: CPC231_09760, CPC231_03220.
  3,4-Dihydroxyphenylethyleneglycol <=> 3,4-Dihydroxymandelaldehyde. 3,4-Dihydroxyphenylethyleneglycol + NAD+ <=> 3,4-Dihydroxymandelaldehyde + NADH + H+ (R04880, EC 1.1.1.1). Catalysed by alcohol dehydrogenase, propanol-preferring: adhP (CPC231_09550).
